Cardiolipin Biosynthesis CL(18:1(9Z)/18:4(6Z,9Z,12Z,15Z)/20:5(5Z,8Z,11Z,14Z,17Z)/18:4(6Z,9Z,12Z,15Z)) (SMP0653584)

Organism: Rattus norvegicus
Category: Metabolite Pathway / Metabolic

Description:
Cardiolipin (CL) is an important component of the inner mitochondrial membrane where it constitutes about 20% of the total lipid composition. It is essential for the optimal function of numerous enzymes that are involved in mitochondrial energy metabolism (Wikipedia). Cardiolipin biosynthesis occurs mainly in the mitochondria, but there also exists an alternative synthesis route for CDP-diacylglycerol that takes place in the endoplasmic reticulum. This second route may supplement this pathway. All membrane-localized enzymes are coloured dark green in the image. First, dihydroxyacetone phosphate (or glycerone phosphate) from glycolysis is used by the cytosolic enzyme glycerol-3-phosphate dehydrogenase [NAD(+)] to synthesize sn-glycerol 3-phosphate. Second, the mitochondrial outer membrane enzyme glycerol-3-phosphate acyltransferase esterifies an acyl-group to the sn-1 position of sn-glycerol 3-phosphate to form 1-acyl-sn-glycerol 3-phosphate (lysophosphatidic acid or LPA). Third, the enzyme 1-acyl-sn-glycerol-3-phosphate acyltransferase converts LPA into phosphatidic acid (PA or 1,2-diacyl-sn-glycerol 3-phosphate) by esterifying an acyl-group to the sn-2 position of the glycerol backbone. PA is then transferred to the inner mitochondrial membrane to continue cardiolipin synthesis. Fourth, magnesium-dependent phosphatidate cytidylyltransferase catalyzes the conversion of PA into CDP-diacylglycerol. Fifth, CDP-diacylglycerol--glycerol-3-phosphate 3-phosphatidyltransferase synthesizes phosphatidylglycerophosphate (PGP). Sixth, phosphatidylglycerophosphatase and protein-tyrosine phosphatase dephosphorylates PGP to form phosphatidylglycerol (PG). Last, cardiolipin synthase catalyzes the synthesis of cardiolipin by transferring a phosphatidyl group from a second CDP-diacylglycerol to PG. It requires a divalent metal cation cofactor.

References:
PMID 15057822, PMID 22673903, PMID 15489334, PMID 15632090